Transport in Mycobacterium kubicae
Subsystem of 120959.22 (emmamglass/ProbioticsAndWomensHealth), a genome-scale metabolic model of Mycobacterium kubicae. It holds 38 reactions.
The model file names no subsystems; reactions are grouped by the subsystem or pathway that their identifiers have in BiGG, VMH, KEGG or MetaCyc, so a group may be only a fragment of its pathway.

reaction | equation | compartment | EC | gene rule | PMID
cobalt (Co+2) transport via diffusion (extracellular to periplasm) | Co2+ [extracellular] ⇌ Co2+ [cytosol] | several | - | - | -
L-tyrosine transport via diffusion (extracellular to periplasm) | L-Tyrosine [extracellular] ⇌ L-Tyrosine [cytosol] | several | - | - | -
Folate Transport (Plasma Membrane) | Folate [extracellular] ⇌ Folate [cytosol] | several | - | - | -
Thiamine transport via diffusion (extracellular to periplasm) | Thiamin [extracellular] ⇌ Thiamin [cytosol] | several | - | - | -
TRANS-RXN0-240.cp | BIOT [extracellular] ⇌ BIOT [cytosol] | several | - | - | -
TRANS-RXN-227.cm | Citrulline [extracellular] ⇌ Citrulline [cytosol] | several | - | - | -
Cotransport of L-methionine and H+ | 2 L-Methionine [extracellular] + 2 H+ [extracellular] ⇌ 2 L-Methionine [cytosol] + 2 H+ [cytosol] | several | - | - | -
Cotransport of L-leucine and H+ | 2 L-Leucine [extracellular] + 2 H+ [extracellular] ⇌ 2 H+ [cytosol] + 2 L-Leucine [cytosol] | several | - | - | -
Tricarboxylate Transport Protein | Citrate [extracellular] + Isocitrate [extracellular] ⇌ Citrate [cytosol] + Isocitrate [cytosol] | several | - | - | -
tryptophan uptake | L-Tryptophan [extracellular] ⇌ L-Tryptophan [cytosol] | several | - | - | -
magnesium transport in/out via permease (no H+) | Mg [extracellular] ⇌ Mg [cytosol] | several | 1.A.35.-.- | - | -
calcium (Ca+2) transport via diffusion (extracellular to periplasm) | Ca2+ [extracellular] ⇌ Ca2+ [cytosol] | several | - | - | -
Chloride/Proton Antiport | 2 Cl- [extracellular] + H+ [extracellular] ⇌ H+ [cytosol] + 2 Cl- [cytosol] | several | - | - | -
Cotransport of L-cysteine and H+ | 2 H+ [extracellular] + 2 L-Cysteine [extracellular] ⇌ 2 H+ [cytosol] + 2 L-Cysteine [cytosol] | several | - | - | -
Cotransport of L-histidine and H+ | 2 H+ [extracellular] + 2 L-Histidine [extracellular] ⇌ 2 H+ [cytosol] + 2 L-Histidine [cytosol] | several | - | - | -
Cotransport of L-phenylalanine and H+ | 2 L-Phenylalanine [extracellular] + 2 H+ [extracellular] ⇌ 2 L-Phenylalanine [cytosol] + 2 H+ [cytosol] | several | - | - | -
Choline Transport Via Abc System | H2O [extracellular] + Choline [extracellular] + ATP [cytosol] → ADP [cytosol] + Phosphate [cytosol] + H+ [cytosol] + Choline [cytosol] | several | - | - | -
Vitamin B6 Transport (Plasma Membrane) | Pyridoxol [extracellular] ⇌ Pyridoxol [cytosol] | several | - | - | -
adenosine transport via diffusion (extracellular to periplasm) | Adenosine [extracellular] ⇌ Adenosine [cytosol] | several | - | - | -
Nicotinamide Transport | Nicotinamide [extracellular] ⇌ Nicotinamide [cytosol] | several | - | - | -
Riboflavin permease | Riboflavin [extracellular] ⇌ Riboflavin [cytosol] | several | - | - | -
manganese transport in via permease (no H+) | Mn2+ [extracellular] ⇌ Mn2+ [cytosol] | several | - | - | -
Light_rxn_2 | 3 ADP [cytosol] + 3 Phosphate [extracellular] + 14 H+ [extracellular] ⇌ 3 H2O [cytosol] + 3 ATP [cytosol] + 11 H+ [cytosol] | several | - | - | -
cytosine transport via diffusion (extracellular to periplasm) | Cytosine [extracellular] ⇌ Cytosine [cytosol] | several | - | - | -
Light_rxn_1 | 2 NADPH [cytosol] + O2 [cytosol] + 14 H+ [cytosol] → 2 H2O [extracellular] + 2 NADP [cytosol] + 12 H+ [extracellular] | several | - | - | -
Oxaloacetate Decarboxylase (na pump) | Oxaloacetate [extracellular] + H+ [extracellular] + 2 Na+ [extracellular] ⇌ CO2 [cytosol] + Pyruvate [cytosol] + 2 Na+ [cytosol] | several | - | - | -
- | L-Glutamate [extracellular] + L-Proline [extracellular] ⇌ L-Glutamate [cytosol] + L-Proline [cytosol] | several | - | - | -
aspartate-glutamate peroxisomal shuttle | L-Glutamate [extracellular] + L-Aspartate [extracellular] ⇌ L-Glutamate [cytosol] + L-Aspartate [cytosol] | several | - | - | -
Trans-Rxnbwi-115637.Ce.Maizeexp.Val_Val | H+ [extracellular] + L-Valine [extracellular] ⇌ H+ [cytosol] + L-Valine [cytosol] | several | - | - | -
Trans-Rxnbwi-115637.Ce.Maizeexp.Ile_Ile | H+ [extracellular] + L-Isoleucine [extracellular] ⇌ H+ [cytosol] + L-Isoleucine [cytosol] | several | - | - | -
Trans-Rxnbwi-115637.Ce.Maizeexp.Asn_Asn | H+ [extracellular] + L-Asparagine [extracellular] ⇌ H+ [cytosol] + L-Asparagine [cytosol] | several | - | - | -
Cotransport of L-glycine and H+ | 2 Glycine [extracellular] + 2 H+ [extracellular] ⇌ 2 Glycine [cytosol] + 2 H+ [cytosol] | several | - | - | -
Cotransport of L-serine and H+ | 2 L-Serine [extracellular] + 2 H+ [extracellular] ⇌ 2 L-Serine [cytosol] + 2 H+ [cytosol] | several | - | - | -
D-Glucose Transport Via Pep:Pyr Pts | D-Glucose [extracellular] + Phosphoenolpyruvate [cytosol] → Pyruvate [cytosol] + D-glucose-6-phosphate [cytosol] | several | - | - | -
Cotransport of L-alanine and H+ | 2 L-Alanine [extracellular] + 2 H+ [extracellular] ⇌ 2 L-Alanine [cytosol] + 2 H+ [cytosol] | several | - | - | -
sodium independent glutamine/arginine exchange | L-Arginine [extracellular] + L-Glutamine [extracellular] ⇌ L-Arginine [cytosol] + L-Glutamine [cytosol] | several | - | - | -
Trans-Rxnbwi-115637.Ce.Maizeexp.Thr_Thr | H+ [extracellular] + L-Threonine [extracellular] ⇌ H+ [cytosol] + L-Threonine [cytosol] | several | - | - | -
L-Lysine Transport Out Via Proton Antiport Reversible | L-Lysine [extracellular] + H+ [extracellular] ⇌ L-Lysine [cytosol] + H+ [cytosol] | several | - | - | -